Pathway: Metabolic pathways - Vibrio nigripulchritudo (part 6 of 10)
KEGG pathway vni01100
Organism: Vibrio nigripulchritudo (Prokaryotes > Bacteria > other Gammaproteobacteria > Vibrio)
Projected from a reference pathway through KEGG orthologs, so not all of it need apply to this organism.

## GABA (gamma-Aminobutyrate) shunt (module M00027, partly present)
Step 3: Succinate semialdehyde <=> Succinate. Succinate semialdehyde + NAD+ + H2O <=> Succinate + NADH + H+ (R00713, EC 1.2.1.16). Catalysed by succinate-semialdehyde dehydrogenase / glutarate-semialdehyde dehydrogenase: VIBNI_A1507, gabD (VIBNI_B0746), VIBNI_B0977, gabD (VIBNI_B1924), gabD (VIBNI_B1977). Alternatively: Succinate semialdehyde + NADP+ + H2O <=> Succinate + NADPH + H+ (R00714, EC 1.2.1.16, 1.2.1.79). Catalysed by succinate-semialdehyde dehydrogenase / glutarate-semialdehyde dehydrogenase: VIBNI_A1507, gabD, VIBNI_B0977.

## Isoleucine biosynthesis, pyruvate => 2-oxobutanoate (module M00535, partly present)
Step 1: Pyruvate <=> (R)-2-Methylmalate. Reaction R07399. No gene is listed for this step.
Step 2: (R)-2-Methylmalate <=> 2-Methylmaleate. (R)-2-Methylmalate <=> 2-Methylmaleate + H2O (R03896, EC 4.2.1.35). Catalysed by 3-isopropylmalate/(R)-2-methylmalate dehydratase large subunit: leuC; 3-isopropylmalate/(R)-2-methylmalate dehydratase small subunit: leuD.
Step 3: 2-Methylmaleate <=> D-erythro-3-Methylmalate. 2-Methylmaleate + H2O <=> D-erythro-3-Methylmalate (R03898, EC 4.2.1.35). Catalysed by 3-isopropylmalate/(R)-2-methylmalate dehydratase large subunit: leuC; 3-isopropylmalate/(R)-2-methylmalate dehydratase small subunit: leuD.
Step 4: D-erythro-3-Methylmalate <=> 2-Oxobutanoate. 2-Oxobutanoate + CO2 + NADH + H+ <=> D-erythro-3-Methylmalate + NAD+ (R00994, EC 1.1.1.85). Catalysed by 3-isopropylmalate dehydrogenase: leuB.

## Ascorbate degradation, ascorbate => D-xylulose-5P (module M00550, partly present)
Step 1: Ascorbate <=> L-Ascorbate 6-phosphate. Reaction R07671. No gene is listed for this step.
Step 2: L-Ascorbate 6-phosphate <=> 3-Dehydro-L-gulonate 6-phosphate. Reaction R07677. No gene is listed for this step.
Step 3: 3-Dehydro-L-gulonate 6-phosphate <=> L-Xylulose 5-phosphate. 3-Dehydro-L-gulonate 6-phosphate + H+ <=> L-Xylulose 5-phosphate + CO2 (R07125, EC 4.1.1.85). Catalysed by 3-dehydro-L-gulonate-6-phosphate decarboxylase: ulaD (VIBNI_A1902).
Step 4: L-Xylulose 5-phosphate <=> L-Ribulose 5-phosphate. L-Ribulose 5-phosphate <=> L-Xylulose 5-phosphate (R03244, EC 5.1.3.22). Catalysed by L-ribulose-5-phosphate 3-epimerase: ulaE (VIBNI_A1901), sgbU (VIBNI_B0715).
Step 5: L-Ribulose 5-phosphate <=> D-Xylulose 5-phosphate (R05850, EC 5.1.3.4). Catalysed by L-ribulose-5-phosphate 4-epimerase: sgbE (VIBNI_A1900), sgbE (VIBNI_B0716).

## Cysteine biosynthesis, methionine => cysteine (module M00609, partly present)
Step 1: L-Methionine <=> S-Adenosyl-L-methionine. Orthophosphate + Diphosphate + S-Adenosyl-L-methionine <=> ATP + L-Methionine + H2O (R00177, EC 2.5.1.6). Catalysed by S-adenosylmethionine synthetase: metK (VIBNI_A0081).
Step 2: S-Adenosyl-L-methionine <=> S-Adenosyl-L-homocysteine. Reaction R10404. No gene is listed for this step.
Step 3: S-Adenosyl-L-homocysteine <=> S-Ribosyl-L-homocysteine. S-Adenosyl-L-homocysteine + H2O <=> S-Ribosyl-L-homocysteine + Adenine (R00194, EC 3.2.2.9). Catalysed by adenosylhomocysteine nucleosidase: pfs (VIBNI_A0268).
Step 4: S-Ribosyl-L-homocysteine <=> L-Homocysteine. S-Ribosyl-L-homocysteine <=> (S)-4,5-Dihydroxypentane-2,3-dione + L-Homocysteine (R01291, EC 4.4.1.21). Catalysed by S-ribosylhomocysteine lyase: luxS (VIBNI_A0160).
Step 5: L-Homocysteine <=> L-Cystathionine. Reaction R10305. No gene is listed for this step.
Step 6: L-Cystathionine <=> L-Cysteine. Reaction R01001. No gene is listed for this step.

## Ketone body biosynthesis, acetyl-CoA => acetoacetate/3-hydroxybutyrate/acetone (module M00088, partly present)
Step 1: Acetyl-CoA <=> Acetoacetyl-CoA. Reaction R00238 (phbA, fadA, fadI), as in step 28 of module M00087.
Step 2: Acetoacetyl-CoA + Acetyl-CoA <=> (S)-3-Hydroxy-3-methylglutaryl-CoA. Reaction R01978. No gene is listed for this step.
Step 3: (S)-3-Hydroxy-3-methylglutaryl-CoA <=> Acetoacetate + Acetyl-CoA. Reaction R01360. No gene is listed for this step.
Step 4: Acetoacetate <=> (R)-3-Hydroxybutanoate. (R)-3-Hydroxybutanoate + NAD+ <=> Acetoacetate + NADH + H+ (R01361, EC 1.1.1.30). Catalysed by 3-hydroxybutyrate dehydrogenase: bdhA (VIBNI_A2189).
Step 5: From the product of step 3: Acetoacetate <=> Acetone. Acetoacetate <=> Acetone + CO2 (R01366, EC 4.1.1.4). Catalysed by acetoacetate decarboxylase: VIBNI_A1549.

## Arginine succinyltransferase pathway, arginine => glutamate (module M00879, partly present)
Step 1: L-Arginine <=> N2-Succinyl-L-arginine. Succinyl-CoA + L-Arginine <=> CoA + N2-Succinyl-L-arginine (R00832, EC 2.3.1.109). Catalysed by arginine N-succinyltransferase: astA (VIBNI_A3555).
Step 2: N2-Succinyl-L-arginine <=> N2-Succinyl-L-ornithine. Reaction R04189. No gene is listed for this step.
Step 3: N2-Succinyl-L-ornithine <=> N-Succinyl-L-glutamate 5-semialdehyde. Reaction R04217. No gene is listed for this step.
Step 4: N-Succinyl-L-glutamate 5-semialdehyde <=> N-Succinyl-L-glutamate. N-Succinyl-L-glutamate 5-semialdehyde + NAD+ + H2O <=> N-Succinyl-L-glutamate + NADH + H+ (R05049, EC 1.2.1.71). Catalysed by succinylglutamic semialdehyde dehydrogenase: astD (VIBNI_A3554).
Step 5: N-Succinyl-L-glutamate <=> L-Glutamate. N-Succinyl-L-glutamate + H2O <=> L-Glutamate + Succinate (R00411, EC 3.5.1.96). Catalysed by succinylglutamate desuccinylase: VIBNI_A1512.

## Dimethylsulfoniopropionate (DMSP) degradation, cleavage pathway, DMSP => acetyl-CoA (module M00991, partly present)
Step 1: S,S-Dimethyl-beta-propiothetin <=> Dimethyl sulfide + 3-Hydroxypropanoate. Reaction R13452. No gene is listed for this step.
Step 2: 3-Hydroxypropanoate <=> 3-Oxopropanoate (R13457). Catalysed by 3-hydroxypropionate dehydrogenase: VIBNI_B2100.
Step 3: 3-Oxopropanoate <=> Acetyl-CoA. 3-Oxopropanoate + CoA + NAD+ <=> Acetyl-CoA + CO2 + NADH + H+ (R00705, EC 1.2.1.18, 1.2.1.27). Catalysed by malonate-semialdehyde dehydrogenase (acetylating) / methylmalonate-semialdehyde dehydrogenase: mmsA (VIBNI_A0949), mmsA (VIBNI_A2098), mmsA (VIBNI_A2144), mmsA (VIBNI_B2099). Alternatively: 3-Oxopropanoate + CoA + NADP+ <=> Acetyl-CoA + CO2 + NADPH + H+ (R00706, EC 1.2.1.18). Catalysed by malonate-semialdehyde dehydrogenase (acetylating) / methylmalonate-semialdehyde dehydrogenase: mmsA.

## C10-C20 isoprenoid biosynthesis, bacteria (module M00364, partly present)
Step 1: Dimethylallyl diphosphate + Isopentenyl diphosphate <=> Geranyl diphosphate. Dimethylallyl diphosphate + Isopentenyl diphosphate <=> Diphosphate + Geranyl diphosphate (R01658, EC 2.5.1.1). Catalysed by farnesyl diphosphate synthase: ispA (VIBNI_A0664).
Step 2: Geranyl diphosphate + Isopentenyl diphosphate <=> trans,trans-Farnesyl diphosphate. Geranyl diphosphate + Isopentenyl diphosphate <=> Diphosphate + trans,trans-Farnesyl diphosphate (R02003, EC 2.5.1.10). Catalysed by farnesyl diphosphate synthase: ispA.
Step 3: trans,trans-Farnesyl diphosphate + Isopentenyl diphosphate <=> Geranylgeranyl diphosphate. Reaction R02061. No gene is listed for this step.

## Acylglycerol degradation (module M00098, partly present)
Step 1: Triacylglycerol <=> 1,2-Diacyl-sn-glycerol. Triacylglycerol + H2O <=> 1,2-Diacyl-sn-glycerol + Fatty acid (R02250, EC 3.1.1.3). Catalysed by triacylglycerol lipase: lipA (VIBNI_B1420).
Step 2: 1,2-Diacyl-sn-glycerol <=> 1-Acylglycerol. 1,2-Diacyl-sn-glycerol + H2O <=> 1-Acylglycerol + Fatty acid (R02687, EC 3.1.1.3). Catalysed by triacylglycerol lipase: lipA.
Step 3: 1-Acylglycerol <=> Glycerol. Reaction R01351. No gene is listed for this step.

## Glycogen degradation, glycogen => glucose-6P (module M00855, partly present)
Step 1: Starch <=> D-Glucose 1-phosphate. Starch + Orthophosphate <=> Amylose + D-Glucose 1-phosphate (R02111, EC 2.4.1.1). Catalysed by glycogen phosphorylase: malP (VIBNI_B1561); 4-alpha-glucanotransferase: malQ (VIBNI_B1560).
Step 2: D-Glucose 1-phosphate <=> D-Glucose 6-phosphate (R08639, EC 5.4.2.2). Catalysed by phosphoglucomutase: pgm (VIBNI_A2572).

## Staphylopine biosynthesis, L-histidine => staphylopine (module M00949, partly present)
Step 1: L-Histidine <=> D-Histidine. Reaction R12313. No gene is listed for this step.
Step 2: D-Histidine <=> (2S)-2-Amino-4-{[(1R)-1-carboxy-2-(1H-imidazol-4-yl)ethyl]amino}butanoate. S-Adenosyl-L-methionine + D-Histidine <=> (2S)-2-Amino-4-{[(1R)-1-carboxy-2-(1H-imidazol-4-yl)ethyl]amino}butanoate + 5'-Methylthioadenosine (R12341, EC 2.5.1.152). Catalysed by histidine 2-aminobutanoyltransferase: VIBNI_B0488.
Step 3: (2S)-2-Amino-4-{[(1R)-1-carboxy-2-(1H-imidazol-4-yl)ethyl]amino}butanoate <=> Staphylopine. Staphylopine + NADP+ + H2O <=> (2S)-2-Amino-4-{[(1R)-1-carboxy-2-(1H-imidazol-4-yl)ethyl]amino}butanoate + Pyruvate + NADPH + H+ (R12237, EC 1.5.1.52). Catalysed by staphylopine/pseudopaline/yersinopine dehydrogenase: VIBNI_B0489.

## GDP-DDmanHep biosynthesis, sedoheptulose-7P => GDP-DDmanHep (module M01028, partly present)
Step 1: Sedoheptulose 7-phosphate <=> D-glycero-alpha-D-manno-Heptose 7-phosphate (R09769, EC 5.3.1.28). Catalysed by D-sedoheptulose 7-phosphate isomerase: gmhA.
Step 2: D-glycero-alpha-D-manno-Heptose 7-phosphate <=> D-glycero-alpha-D-manno-Heptose 1,7-bisphosphate. Reaction R09770. No gene is listed for this step.
Step 3: D-glycero-alpha-D-manno-Heptose 1,7-bisphosphate <=> D-glycero-alpha-D-manno-Heptose 1-phosphate. D-glycero-alpha-D-manno-Heptose 1,7-bisphosphate + H2O <=> D-glycero-alpha-D-manno-Heptose 1-phosphate + Orthophosphate (R09771, EC 3.1.3.83). Catalysed by D-glycero-D-manno-heptose 1,7-bisphosphate phosphatase: gmhB.
Step 4: D-glycero-alpha-D-manno-Heptose 1-phosphate <=> GDP-D-glycero-alpha-D-manno-heptose. Reaction R09772. No gene is listed for this step.

## Further reactions
- 3-Hydroxypropionyl-CoA <=> Propenoyl-CoA. 3-Hydroxypropionyl-CoA <=> Propenoyl-CoA + H2O (R03045, EC 4.2.1.17). Catalysed by 3-hydroxyacyl-CoA dehydrogenase / enoyl-CoA hydratase / 3-hydroxybutyryl-CoA epimerase: fadJ; 3-hydroxyacyl-CoA dehydrogenase / enoyl-CoA hydratase / 3-hydroxybutyryl-CoA epimerase / enoyl-CoA isomerase: fadB.
- Propenoyl-CoA <=> Propanoyl-CoA. Propanoyl-CoA + NADP+ <=> Propenoyl-CoA + NADPH + H+ (R00919, EC 1.3.1.-). Catalysed by acrylyl-CoA reductase (NADPH): yhdH (VIBNI_A0016).
- 2-Hydroxymuconate <=> gamma-Oxalocrotonate (R03966, EC 5.3.2.6). Catalysed by 4-oxalocrotonate tautomerase: VIBNI_A0987.
- Acetaldehyde <=> Acetyl-CoA. Acetaldehyde + CoA + NAD+ <=> Acetyl-CoA + NADH + H+ (R00228, EC 1.2.1.10). Catalysed by acetaldehyde dehydrogenase / alcohol dehydrogenase: adhE (VIBNI_A0888).
- 2-Hydroxy-5-methyl-cis,cis-muconate <=> 2-Oxo-5-methyl-cis-muconate (R05389, EC 5.3.2.6). Catalysed by 4-oxalocrotonate tautomerase: VIBNI_A0987.
- 3-Oxo-OPC8-CoA <=> OPC6-CoA. OPC6-CoA + Acetyl-CoA <=> CoA + 3-Oxo-OPC8-CoA (R07891, EC 2.3.1.16). Catalysed by acetyl-CoA acyltransferase: fadA, fadI.
- 3-Oxo-OPC6-CoA <=> OPC4-CoA. OPC4-CoA + Acetyl-CoA <=> CoA + 3-Oxo-OPC6-CoA (R07895, EC 2.3.1.16). Catalysed by acetyl-CoA acyltransferase: fadA, fadI.
- 3-Oxo-OPC4-CoA <=> (+)-7-Isojasmonic acid CoA. (+)-7-Isojasmonic acid CoA + Acetyl-CoA <=> CoA + 3-Oxo-OPC4-CoA (R07899, EC 2.3.1.16). Catalysed by acetyl-CoA acyltransferase: fadA, fadI.
- Acetoacetyl-CoA <=> (R)-3-Hydroxybutanoyl-CoA. (R)-3-Hydroxybutanoyl-CoA + NADP+ <=> Acetoacetyl-CoA + NADPH + H+ (R01977, EC 1.1.1.36). Catalysed by acetoacetyl-CoA reductase: phaB (VIBNI_B1307).
- 2-Oxoglutarate <=> L-Glutamate. L-Glutamate + NADP+ + H2O <=> 2-Oxoglutarate + Ammonia + NADPH + H+ (R00248, EC 1.4.1.13). Catalysed by glutamate synthase (NADPH) large chain: gltB (VIBNI_A0277), gltA (VIBNI_A0279), VIBNI_B0046; glutamate synthase (NADPH) small chain: gltD (VIBNI_A0276), gltD (VIBNI_A0278).
- 5'-Methylthioadenosine <=> 5-Methylthio-D-ribose. 5'-Methylthioadenosine + H2O <=> Adenine + 5-Methylthio-D-ribose (R01401, EC 3.2.2.9). Catalysed by adenosylhomocysteine nucleosidase: pfs.
- 5'-Methylthioadenosine <=> S-Methyl-5-thio-D-ribose 1-phosphate. 5'-Methylthioadenosine + Orthophosphate <=> Adenine + S-Methyl-5-thio-D-ribose 1-phosphate (R01402, EC 2.4.2.28). Catalysed by purine-nucleoside/S-methyl-5'-thioadenosine phosphorylase / adenosine deaminase: VIBNI_A0387.
- 4-Methylthio-2-oxobutanoic acid <=> L-Methionine. 4-Methylthio-2-oxobutanoic acid + L-Glutamate <=> L-Methionine + 2-Oxoglutarate (R07396, EC 2.6.1.57). Catalysed by aromatic-amino-acid transaminase: aspC.
- (S)-3-Hydroxy-3-methylglutaryl-CoA <=> (R)-Mevalonate. (R)-Mevalonate + CoA + 2 NADP+ <=> (S)-3-Hydroxy-3-methylglutaryl-CoA + 2 NADPH + 2 H+ (R02082, EC 1.1.1.34). Catalysed by hydroxymethylglutaryl-CoA reductase (NADPH): VIBNI_A3467, VIBNI_B1293.
- trans-Anhydromevalonate 5-phosphate <=> Isopentenyl phosphate. trans-Anhydromevalonate 5-phosphate <=> Isopentenyl phosphate + CO2 (R12895, EC 4.1.1.126). Catalysed by flavin prenyltransferase: ubiX.
- 5-Oxopentanoate <=> Glutarate. 5-Oxopentanoate + NAD+ + H2O <=> Glutarate + NADH + H+ (R02401, EC 1.2.1.20). Catalysed by succinate-semialdehyde dehydrogenase / glutarate-semialdehyde dehydrogenase: VIBNI_A1507, gabD, VIBNI_B0977.
- (S)-2-Hydroxyglutarate <=> 2-Oxoglutarate. (S)-2-Hydroxyglutarate + Quinone <=> 2-Oxoglutarate + Hydroquinone (R12217, EC 1.1.5.13). Catalysed by (S)-2-hydroxyglutarate dehydrogenase: VIBNI_B1498.
- L-Lysine <=> D-Lysine (R00460, EC 5.1.1.10). Catalysed by amino-acid racemase: VIBNI_B1517; amino-acid racemase: VIBNI_A2139.
- L-2-Aminoadipate <=> 2-Oxoadipate. L-2-Aminoadipate + 2-Oxoglutarate <=> 2-Oxoadipate + L-Glutamate (R01939, EC 2.6.1.39). Catalysed by 2-aminoadipate transaminase: VIBNI_A1383.
- (R)-2-Hydroxyglutarate <=> 2-Oxoglutarate (R13036, EC 1.1.-.-). Catalysed by (R)-2-hydroxyglutarate dehydrogenase: VIBNI_A1169.
- Uridine <=> alpha-D-Ribose 1-phosphate. Uridine + Orthophosphate <=> Uracil + alpha-D-Ribose 1-phosphate (R01876, EC 2.4.2.2, 2.4.2.3). Catalysed by uridine phosphorylase: udp (VIBNI_A1057); purine/pyrimidine-nucleoside phosphorylase: VIBNI_B1549.
- D-Ribulose 1-phosphate <=> Glycerone phosphate. D-Ribulose 1-phosphate <=> Glycerone phosphate + Glycolaldehyde (R12696, EC 4.1.2.17). Catalysed by L-fuculose-phosphate aldolase: fucA (VIBNI_A2592).
- Xylitol <=> D-Xylulose. Xylitol + NAD+ <=> D-Xylulose + NADH + H+ (R01896, EC 1.1.1.14). Catalysed by L-iditol 2-dehydrogenase: VIBNI_A0489.
- D-Xylulose <=> D-Xylulose 5-phosphate. ATP + D-Xylulose <=> ADP + D-Xylulose 5-phosphate (R01639, EC 2.7.1.17). Catalysed by xylulokinase: VIBNI_A1506, xylB (VIBNI_A1688), VIBNI_B1533, VIBNI_B1793, VIBNI_B2086.
- trans-Cinnamate <=> cis-3-(3-Carboxyethenyl)-3,5-cyclohexadiene-1,2-diol. trans-Cinnamate + Oxygen + NADH + H+ <=> cis-3-(3-Carboxyethenyl)-3,5-cyclohexadiene-1,2-diol + NAD+ (R06783, EC 1.14.12.19). Catalysed by 3-phenylpropionate/trans-cinnamate dioxygenase ferredoxin reductase component: VIBNI_B2032; 3-phenylpropionate/trans-cinnamate dioxygenase ferredoxin component: VIBNI_B2031.
- 5-Carboxy-2-pentenoyl-CoA <=> (3S)-3-Hydroxyadipyl-CoA. 5-Carboxy-2-pentenoyl-CoA + H2O <=> (3S)-3-Hydroxyadipyl-CoA (R06942, EC 4.2.1.17). Catalysed by 3-hydroxyacyl-CoA dehydrogenase / enoyl-CoA hydratase / 3-hydroxybutyryl-CoA epimerase: fadJ; 3-hydroxyacyl-CoA dehydrogenase / enoyl-CoA hydratase / 3-hydroxybutyryl-CoA epimerase / enoyl-CoA isomerase: fadB.
- (3S)-3-Hydroxyadipyl-CoA <=> 3-Oxoadipyl-CoA. (3S)-3-Hydroxyadipyl-CoA + NAD+ <=> 3-Oxoadipyl-CoA + NADH + H+ (R06941, EC 1.1.1.35). Catalysed by 3-hydroxyacyl-CoA dehydrogenase / enoyl-CoA hydratase / 3-hydroxybutyryl-CoA epimerase: fadJ; 3-hydroxyacyl-CoA dehydrogenase / enoyl-CoA hydratase / 3-hydroxybutyryl-CoA epimerase / enoyl-CoA isomerase: fadB.
- 3-Oxoadipyl-CoA <=> Succinyl-CoA. Succinyl-CoA + Acetyl-CoA <=> CoA + 3-Oxoadipyl-CoA (R00829, EC 2.3.1.16). Catalysed by acetyl-CoA acyltransferase: fadA, fadI.
- Coproporphyrin III <=> Fe-coproporphyrin III. Fe-coproporphyrin III + 2 H+ <=> Coproporphyrin III + Fe2+ (R11329, EC 4.99.1.9). Catalysed by protoporphyrin/coproporphyrin ferrochelatase: hemH.
- L-Leucine <=> 4-Methyl-2-oxopentanoate. L-Leucine + 2-Oxoglutarate <=> 4-Methyl-2-oxopentanoate + L-Glutamate (R01090, EC 2.6.1.42). Catalysed by branched-chain amino acid aminotransferase: ilvE.
- 4-Methyl-2-oxopentanoate + Thiamin diphosphate <=> 3-Methyl-1-hydroxybutyl-ThPP + CO2 (R07601, EC 1.2.4.4). Catalysed by 2-oxoisovalerate dehydrogenase E1 component subunit alpha: bkdA1 (VIBNI_A0968); 2-oxoisovalerate dehydrogenase E1 component subunit beta: bkdA2 (VIBNI_A0969).
- 3-Methyl-1-hydroxybutyl-ThPP + Enzyme N6-(lipoyl)lysine <=> [Dihydrolipoyllysine-residue (2-methylpropanoyl)transferase] S-(3-methylbutanoyl)dihydrolipoyllysine + Thiamin diphosphate (R07602, EC 1.2.4.4). Catalysed by 2-oxoisovalerate dehydrogenase E1 component subunit alpha: bkdA1; 2-oxoisovalerate dehydrogenase E1 component subunit beta: bkdA2.
- [Dihydrolipoyllysine-residue (2-methylpropanoyl)transferase] S-(3-methylbutanoyl)dihydrolipoyllysine <=> 3-Methylbutanoyl-CoA + Enzyme N6-(dihydrolipoyl)lysine. 3-Methylbutanoyl-CoA + Enzyme N6-(dihydrolipoyl)lysine <=> CoA + [Dihydrolipoyllysine-residue (2-methylpropanoyl)transferase] S-(3-methylbutanoyl)dihydrolipoyllysine (R04097, EC 2.3.1.168). Catalysed by 2-oxoisovalerate dehydrogenase E2 component (dihydrolipoyl transacylase): bkdB (VIBNI_A0970).
- D-Mannose 6-phosphate <=> D-Mannose 1-phosphate (R01818, EC 5.4.2.8). Catalysed by phosphomannomutase: VIBNI_B1658.
- L-Galactose <=> L-Galactono-1,4-lactone. L-Galactose + NAD+ <=> L-Galactono-1,4-lactone + NADH + H+ (R07675, EC 1.1.1.122). Catalysed by D-threo-aldose 1-dehydrogenase: pld (VIBNI_B0418).
- Oxaloacetate <=> L-Aspartate. L-Aspartate + 2-Oxoglutarate <=> Oxaloacetate + L-Glutamate (R00355, EC 2.6.1.1). Catalysed by aspartate aminotransferase: tyrB.
- Pyruvate <=> L-Alanine. L-Alanine + 2-Oxoglutarate <=> Pyruvate + L-Glutamate (R00258, EC 2.6.1.2). Catalysed by alanine-synthesizing transaminase: aat (VIBNI_A2416).
- N-Acetyl-L-citrulline <=> L-Citrulline. N-Acetyl-L-citrulline + H2O <=> Acetate + L-Citrulline (R09107, EC 3.5.1.16). Catalysed by acetylornithine deacetylase: argE.
- Anthraniloyl-CoA <=> 2-Methylquinolin-4-ol. Anthraniloyl-CoA + 2 Malonyl-CoA <=> 2-Methylquinolin-4-ol + 3 CO2 + 3 CoA (R12049, EC 2.3.1.-). Catalysed by acyl carrier protein: acpP (VIBNI_A2360).
- Indoleglycerol phosphate <=> Indole. Indoleglycerol phosphate <=> Indole + D-Glyceraldehyde 3-phosphate (R02340, EC 4.2.1.20). Catalysed by tryptophan synthase alpha chain: trpA; tryptophan synthase beta chain: trpB.
- Acetate <=> Acetyl-CoA. ATP + Acetate + CoA <=> AMP + Diphosphate + Acetyl-CoA (R00235, EC 6.2.1.1). Catalysed by acetyl-CoA synthetase: acs (VIBNI_A3298).
- 5,10-Methylenetetrahydrofolate <=> 5-Methyltetrahydrofolate. 5-Methyltetrahydrofolate + NAD+ <=> 5,10-Methylenetetrahydrofolate + NADH + H+ (R07168, EC 1.5.1.54). Catalysed by methylenetetrahydrofolate reductase (NADH): metF (VIBNI_A3598).
- Thiamin monophosphate <=> Thiamine. Thiamin monophosphate + H2O <=> Thiamine + Orthophosphate (R02135, EC 3.1.3.1, 3.1.3.100). Catalysed by alkaline phosphatase: Akp; ribosome biogenesis GTPase / thiamine phosphate phosphatase: VIBNI_A3228, VIBNI_B1572.
- 2-trans,6-trans-Farnesal <=> Farnesoic acid. 2-trans,6-trans-Farnesal + NAD+ + H2O <=> Farnesoic acid + NADH + H+ (R08146, EC 1.2.1.3). Catalysed by aldehyde dehydrogenase (NAD+): VIBNI_A0852, VIBNI_A0960, cddD.
- Starch <=> Maltodextrin. Starch + n H2O <=> (n+1) Maltodextrin (R11261, EC 3.2.1.68). Catalysed by isoamylase: VIBNI_B1577.
- L-Threonine <=> 2-Oxobutanoate. L-Threonine <=> 2-Oxobutanoate + Ammonia (R00996, EC 4.3.1.19). Catalysed by threonine dehydratase: ilvA (VIBNI_A3854).
- (Gal)1 (GlcNAc)2 (S)1 <=> (Gal)1 (GlcNAc)1 (S)1. G13074 + H2O <=> G01391 + N-Acetyl-D-glucosamine (R07809, EC 3.2.1.52). Catalysed by hexosaminidase: exo_I (VIBNI_A2829), hex (VIBNI_B0677).
- (Gal)1 (GlcNAc)2 (S)2 <=> (Gal)1 (GlcNAc)1 (S)1. G13073 + H2O <=> G01391 + N-Acetyl-D-glucosamine 6-sulfate (R07810, EC 3.2.1.52). Catalysed by hexosaminidase: exo_I, hex.
- N-Acetyl-D-mannosamine <=> N-Acetyl-D-mannosamine 6-phosphate. ATP + N-Acetyl-D-mannosamine <=> ADP + N-Acetyl-D-mannosamine 6-phosphate (R02705, EC 2.7.1.60). Catalysed by N-acylmannosamine kinase: VIBNI_A2743.
- Ammonia <=> L-Glutamine. ATP + L-Glutamate + Ammonia <=> ADP + Orthophosphate + L-Glutamine (R00253, EC 6.3.1.2). Catalysed by glutamine synthetase: VIBNI_A1348, glnA (VIBNI_A3478).
- (2R)-3-Sulfolactate <=> 3-Sulfopyruvate. (2R)-3-Sulfolactate + NAD+ <=> 3-Sulfopyruvate + NADH + H+ (R07136, EC 1.1.1.37). Catalysed by malate dehydrogenase: mdh.
- L-Aspartate 4-semialdehyde <=> L-2,4-Diaminobutanoate. L-Glutamate + L-Aspartate 4-semialdehyde <=> 2-Oxoglutarate + L-2,4-Diaminobutanoate (R06977, EC 2.6.1.76). Catalysed by diaminobutyrate-2-oxoglutarate transaminase: VIBNI_A2072.
- O-Phospho-L-homoserine <=> L-Threonine. O-Phospho-L-homoserine + H2O <=> L-Threonine + Orthophosphate (R01466, EC 4.2.3.1). Catalysed by threonine synthase: thrC (VIBNI_A0290).
- Reduced FMN <=> FMN. Reduced FMN + NAD+ <=> FMN + NADH + H+ (R05705, EC 1.5.1.36, 1.5.1.41). Catalysed by flavin reductase (NADH): hpaC (VIBNI_B1951); NAD(P)H-flavin reductase: fre (VIBNI_A3781).
- D-Galacturonate <=> D-Tagaturonate (R01983, EC 5.3.1.12). Catalysed by glucuronate isomerase: uxaC.
- 4'-Dephosphorylated 1-PEtN-KDO-lipid A <=> H. pylori KDO-lipid A. 4'-Dephosphorylated 1-PEtN-KDO-lipid A + H2O <=> H. pylori KDO-lipid A + (R)-3-(Tetradecanoyloxy)hexadecanoic acid (R12204, EC 3.1.1.-). Catalysed by lipid A 3-O-deacylase: VIBNI_A1093.
- L-Serine <=> Pyruvate. L-Serine <=> Pyruvate + Ammonia (R00220, EC 4.3.1.17, 4.3.1.19). Catalysed by L-serine dehydratase: sdaA (VIBNI_A1299), sdaA (VIBNI_A1986); threonine dehydratase: ilvA.
- 3-Aminopropanal <=> beta-Alanine. 3-Aminopropanal + NAD+ + H2O <=> beta-Alanine + NADH + H+ (R00904, EC 1.2.1.3). Catalysed by aldehyde dehydrogenase (NAD+): VIBNI_A0852, VIBNI_A0960, cddD.
- 8-Amino-7-(carboxyamino)nonanoate <=> Dethiobiotin. 8-Amino-7-(carboxyamino)nonanoate + ATP <=> Dethiobiotin + ADP + Orthophosphate (R12934, EC 6.3.3.3). Catalysed by dethiobiotin synthetase: bioD.
- S-Adenosyl-L-methionine <=> S-Adenosyl-L-homocysteine. S-Adenosyl-L-methionine + DNA cytosine <=> S-Adenosyl-L-homocysteine + 5-Methylcytosine in DNA (R04858, EC 2.1.1.37). Catalysed by DNA (cytosine-5)-methyltransferase 1: haeIIIM (VIBNI_A2976), haeIIM (VIBNI_B1060).
- 1D-myo-Inositol 3-phosphate <=> myo-Inositol. 1D-myo-Inositol 3-phosphate + H2O <=> myo-Inositol + Orthophosphate (R01187, EC 3.1.3.25). Catalysed by myo-inositol-1(or 4)-monophosphatase: suhB (VIBNI_A2790).
- gamma-L-Glutamylputrescine <=> gamma-Glutamyl-gamma-aminobutyraldehyde. gamma-L-Glutamylputrescine + H2O + Oxygen <=> gamma-Glutamyl-gamma-aminobutyraldehyde + Ammonia + Hydrogen peroxide (R07415, EC 1.4.3.-). Catalysed by gamma-glutamylputrescine oxidase: VIBNI_B1978.
- (S)-Malate <=> Pyruvate + CO2. (S)-Malate + NADP+ <=> Pyruvate + CO2 + NADPH + H+ (R00216, EC 1.1.1.40). Catalysed by malate dehydrogenase (oxaloacetate-decarboxylating)(NADP+): VIBNI_A3602.
- sn-Glycerol 3-phosphate <=> 1-Acyl-sn-glycerol 3-phosphate. sn-Glycerol 3-phosphate + Acyl-CoA <=> 1-Acyl-sn-glycerol 3-phosphate + CoA (R00851, EC 2.3.1.15). Catalysed by glycerol-3-phosphate O-acyltransferase: plsB (VIBNI_A3359).
- 1-Acyl-sn-glycerol 3-phosphate <=> Phosphatidate. Phosphatidate + CoA <=> 1-Acyl-sn-glycerol 3-phosphate + Acyl-CoA (R02241, EC 2.3.1.51). Catalysed by 1-acyl-sn-glycerol-3-phosphate acyltransferase: plsC (VIBNI_A2965).
- 2,5-Dioxopentanoate <=> 2-Oxoglutarate. 2,5-Dioxopentanoate + NADP+ + H2O <=> 2-Oxoglutarate + NADPH + H+ (R00264, EC 1.2.1.26, 1.2.1.3). Catalysed by aldehyde dehydrogenase (NAD+): VIBNI_A0852, VIBNI_A0960, cddD; 2,5-dioxopentanoate dehydrogenase: aldH (VIBNI_A1511), aldH (VIBNI_A2750), VIBNI_B0768.
- (S)-1-Pyrroline-5-carboxylate <=> L-Proline. L-Proline + NAD+ <=> (S)-1-Pyrroline-5-carboxylate + NADH + H+ (R01248, EC 1.5.1.2). Catalysed by pyrroline-5-carboxylate reductase: proC.
- 1,6-Anhydro-N-acetyl-beta-muramate <=> N-Acetylmuramic acid 6-phosphate. ATP + 1,6-Anhydro-N-acetyl-beta-muramate + H2O <=> ADP + N-Acetylmuramic acid 6-phosphate (R12755, EC 2.7.1.170). Catalysed by anhydro-N-acetylmuramic acid kinase: anmK (VIBNI_A0370).
- Prephenate <=> 3-(4-Hydroxyphenyl)pyruvate. Prephenate + NAD+ <=> 3-(4-Hydroxyphenyl)pyruvate + CO2 + NADH + H+ (R01728, EC 1.3.1.12). Catalysed by chorismate mutase / prephenate dehydrogenase: tyrA.
- Prephenate <=> L-Arogenate. Oxaloacetate + L-Arogenate <=> L-Aspartate + Prephenate (R01731, EC 2.6.1.57). Catalysed by aromatic-amino-acid transaminase: aspC.
- alpha-D-Glucose 6-phosphate <=> D-Glucose 1-phosphate. D-Glucose 1-phosphate <=> alpha-D-Glucose 6-phosphate (R00959, EC 5.4.2.2). Catalysed by phosphoglucomutase: pgm.
- L-Ornithine <=> D-Ornithine (R00672, EC 5.1.1.10). Catalysed by amino-acid racemase: VIBNI_B1517; amino-acid racemase: VIBNI_A2139.
- L-Arogenate <=> L-Phenylalanine. L-Arogenate <=> L-Phenylalanine + H2O + CO2 (R00691, EC 4.2.1.51, 4.2.1.91). Catalysed by cyclohexadienyl dehydratase: VIBNI_A3857; chorismate mutase / prephenate dehydratase: pheA.
- N-Acetyl-D-glucosamine <=> N-Acetyl-D-glucosamine 6-phosphate. ATP + N-Acetyl-D-glucosamine <=> ADP + N-Acetyl-D-glucosamine 6-phosphate (R01201, EC 2.7.1.59). Catalysed by N-acetylglucosamine kinase: nagK (VIBNI_A1669).
- Hexadecanoic acid <=> Palmitoyl-CoA. ATP + Hexadecanoic acid + CoA <=> AMP + Palmitoyl-CoA + Diphosphate (R01280, EC 6.2.1.3). Catalysed by long-chain-fatty-acid---CoA ligase: VIBNI_A0513, fadD (VIBNI_A2526), VIBNI_A2891.
- D-Ribose 5-phosphate <=> 5-Phospho-alpha-D-ribose 1-diphosphate. ATP + D-Ribose 5-phosphate <=> AMP + 5-Phospho-alpha-D-ribose 1-diphosphate (R01049, EC 2.7.6.1). Catalysed by ribose-phosphate pyrophosphokinase: prs (VIBNI_A2684).
- 2-Oxoadipate <=> Glutaryl-CoA. 2-Oxoadipate + CoA + NAD+ <=> Glutaryl-CoA + CO2 + NADH + H+ (R01933, EC 1.2.1.-). Catalysed by dihydrolipoyl dehydrogenase: lpd, VIBNI_A3589; 2-oxoglutarate dehydrogenase E2 component (dihydrolipoamide succinyltransferase): sucB.
- Malonyl-[acyl-carrier protein] + Hexadecanoyl-[acp] <=> 3-Oxostearoyl-[acp]. Hexadecanoyl-[acp] + Malonyl-[acyl-carrier protein] <=> 3-Oxostearoyl-[acp] + Acyl-carrier protein + CO2 (R07762, EC 2.3.1.179, 2.3.1.41). Catalysed by 3-oxoacyl-[acyl-carrier-protein] synthase I: fabB; 3-oxoacyl-[acyl-carrier-protein] synthase II: VIBNI_A1157, VIBNI_A1158, VIBNI_A1159, fabF.
- 3-Oxostearoyl-[acp] <=> (3R)-3-Hydroxyoctadecanoyl-[acyl-carrier protein]. 3-Oxostearoyl-[acp] + NADPH + H+ <=> (3R)-3-Hydroxyoctadecanoyl-[acyl-carrier protein] + NADP+ (R07763, EC 1.1.1.100). Catalysed by 3-oxoacyl-[acyl-carrier protein] reductase: VIBNI_A0959, VIBNI_A1152, fabG, VIBNI_A2586.
- (3R)-3-Hydroxyoctadecanoyl-[acyl-carrier protein] <=> (2E)-Octadecenoyl-[acp]. (3R)-3-Hydroxyoctadecanoyl-[acyl-carrier protein] <=> (2E)-Octadecenoyl-[acp] + H2O (R07764, EC 2.3.1.-, 4.2.1.-). Catalysed by 3-hydroxyacyl-[acyl-carrier-protein] dehydratase: fabZ.
- Retinol <=> Retinal. Retinol + NAD+ <=> Retinal + NADH + H+ (R02124, EC 1.1.1.1). Catalysed by S-(hydroxymethyl)glutathione dehydrogenase / alcohol dehydrogenase: frmA (VIBNI_A0638); alcohol dehydrogenase, propanol-preferring: adhT (VIBNI_A3310).
- CoA <=> Acyl-carrier protein. CoA + Apo-[acyl-carrier protein] <=> Adenosine 3',5'-bisphosphate + Acyl-carrier protein (R01625, EC 2.7.8.7, 2.7.8.-). Catalysed by holo-[acyl-carrier protein] synthase: acpS (VIBNI_A0118); enterobactin synthetase component D / holo-[acyl-carrier protein] synthase: VIBNI_B0631; 4'-phosphopantetheinyl transferase: VIBNI_A1151.
- Acyl-carrier protein <=> Pantetheine 4'-phosphate. Acyl-carrier protein + H2O <=> Pantetheine 4'-phosphate + Apo-[acyl-carrier protein] (R01623, EC 3.1.4.14). Catalysed by acyl carrier protein phosphodiesterase: VIBNI_B0909.
- Pantetheine 4'-phosphate <=> Dephospho-CoA. Dephospho-CoA + H2O <=> Pantetheine 4'-phosphate + AMP (R03036, EC 3.6.1.9). Catalysed by nucleoside triphosphate diphosphatase: mazG (VIBNI_A0127).
